One subsystem of GCF_000010185_Fm (hariszaf/metabolic_toy_model), a genome-scale metabolic model of an organism or community that the file does not name: 17 reactions and 5 genes.
The model file names no subsystems; reactions are grouped by the subsystem or pathway that their identifiers have in BiGG, VMH, KEGG or MetaCyc, so a group may be only a fragment of its pathway.

- Cytidine + DATP => CMP + DADP + H+ in the cytosol. DATP:cytidine 5'-phosphotransferase (EC 2.7.1.48), encoded by NC_010376_1_609. KEGG R01548; MetaNetX MNXR97172.
- DATP + Uridine => DADP + H+ + UMP in the cytosol. DATP:uridine 5'-phosphotransferase (EC 2.7.1.48), encoded by NC_010376_1_609. KEGG R01549; MetaNetX MNXR97177.
- DCMP + H2O + H+ => DUMP + Ammonium in the cytosol. DCMP deaminase (EC 3.5.4.12), encoded by NC_010376_1_1590. Rhea 22924, 22925; KEGG R01663; MetaNetX MNXR97185.
- DUMP + H+ + 5,10-Methylenetetrahydrofolate + NADPH => DTMP + NADP+ + 5,6,7,8-Tetrahydrofolate in the cytosol. Thymidylate synthase (FAD dependent) (EC 2.1.1.148), encoded by NC_010376_1_425. Rhea 29043, 29044; KEGG R06613; MetaNetX MNXR104890.
- Cytidine + DCTP => CMP + DCDP + H+ in the cytosol. DCTP:cytidine 5'-phosphotransferase (EC 2.7.1.48), encoded by NC_010376_1_609. KEGG R02371; MetaNetX MNXR97200.
- DCTP + Uridine => DCDP + H+ + UMP in the cytosol. DCTP:uridine 5'-phosphotransferase (EC 2.7.1.48), encoded by NC_010376_1_609. KEGG R02327; MetaNetX MNXR97206.
- Cytidine + DGTP => CMP + DGDP + H+ in the cytosol. DGTP:cytidine 5'-phosphotransferase (EC 2.7.1.48), encoded by NC_010376_1_609. KEGG R02091; MetaNetX MNXR97326.
- DGTP + Uridine => DGDP + H+ + UMP in the cytosol. DGTP:uridine 5'-phosphotransferase (EC 2.7.1.48), encoded by NC_010376_1_609. KEGG R01880; MetaNetX MNXR97351.
- Cytidine + DTTP => CMP + DTDP + H+ in the cytosol. DTTP:cytidine 5'-phosphotransferase (EC 2.7.1.48), encoded by NC_010376_1_609. KEGG R02096; MetaNetX MNXR97808.
- DTTP + Uridine => DTDP + H+ + UMP in the cytosol. DTTP:uridine 5'-phosphotransferase (EC 2.7.1.48), encoded by NC_010376_1_609. KEGG R02097; MetaNetX MNXR97811.
- Cytidine + DUTP <=> CMP + DUDP + H+ in the cytosol. DUTP:cytidine 5'-phosphotransferase (EC 2.7.1.48), encoded by NC_010376_1_609. KEGG R02372; MetaNetX MNXR97821.
- DUTP + Uridine => DUDP + H+ + UMP in the cytosol. DUTP:uridine 5'-phosphotransferase (EC 2.7.1.48), encoded by NC_010376_1_609. KEGG R02332; MetaNetX MNXR97823.
- Cytidine + UTP => CMP + H+ + UDP in the cytosol. UTP:cytidine 5'-phosphotransferase (EC 2.7.1.48), encoded by NC_010376_1_609. KEGG R00516; MetaNetX MNXR105173.
- Uridine + UTP => H+ + UDP + UMP in the cytosol. UTP:uridine 5'-phosphotransferase (EC 2.7.1.48), encoded by NC_010376_1_609. KEGG R00967; MetaNetX MNXR105177.
- Cytidine + ITP => CMP + H+ + IDP in the cytosol. ITP:cytidine 5'-phosphotransferase (EC 2.7.1.48), encoded by NC_010376_1_1466 or NC_010376_1_609. KEGG R00962; MetaNetX MNXR100885.
- H+ + IDP + Phosphoenolpyruvate => ITP + Pyruvate in the cytosol. Pyruvate kinase(5) (EC 2.7.1.40), encoded by NC_010376_1_1008. KEGG R00724; MetaNetX MNXR103374.
- ITP + Uridine => H+ + IDP + UMP in the cytosol. Uridine kinase (ITP:Uridine) (EC 2.7.1.48), encoded by NC_010376_1_1466 or NC_010376_1_609. KEGG R00970; MetaNetX MNXR105164.

Genes: NC_010376_1_609, NC_010376_1_1590, NC_010376_1_1466, NC_010376_1_1008, NC_010376_1_425

Subsystem: Pyrimidine metabolism